One subsystem of AGORA2 Enterobacter hormaechei YT3, a genome-scale metabolic model of Enterobacter hormaechei YT3, version 2.01: 4 reactions and 4 genes.

1. Adenine Phosphoribosyltransferase, EC 2.4.2.7, 2.4.2.8
   Adenine + 5-Phospho-alpha-D-ribose 1-diphosphate => AMP + Diphosphate  (cytosol)
   Genes: g.31510.CDS.156
   Rhea 16612; KEGG R00190; MetaNetX MNXR95482

2. Guanine Phosphoribosyltransferase, EC 2.4.2.22, 2.4.2.7, 2.4.2.8
   Guanine + 5-Phospho-alpha-D-ribose 1-diphosphate => GMP + Diphosphate  (cytosol)
   Genes: g.31510.CDS.789 or g.31510.CDS.27
   Rhea 25427; KEGG R01229; MetaNetX MNXR100409

3. Hypoxanthine Phosphoribosyltransferase (Hypoxanthine), EC 2.4.2.8
   Hypoxanthine + 5-Phospho-alpha-D-ribose 1-diphosphate => IMP + Diphosphate  (cytosol)
   Genes: g.31510.CDS.789
   Rhea 17976; KEGG R01132; MetaNetX MNXR100752

4. uracil phosphoribosyltransferase, EC 2.4.2.9
   5-Phospho-alpha-D-ribose 1-diphosphate + uracil => Diphosphate + UMP  (cytosol)
   Genes: g.31510.CDS.1532 and unknown gene
   KEGG R00966; MetaNetX MNXR105142

Genes: g.31510.CDS.156, g.31510.CDS.789, g.31510.CDS.27, g.31510.CDS.1532

Subsystem: Nucleotide salvage pathway